Pathway: Novobiocin biosynthesis - Nostoc sp. NIES-3756
KEGG pathway non00401
Organism: Nostoc sp. NIES-3756 (Prokaryotes > Bacteria > Cyanobacteriota > Nostoc)
The steps and any description are KEGG's general ones. This genome's genes are matched to them by orthology.
Class: Metabolism > Biosynthesis of other secondary metabolites

Reactions:
  L-Tyrosine <=> 3-(4-Hydroxyphenyl)pyruvate. L-Tyrosine + 2-Oxoglutarate <=> 3-(4-Hydroxyphenyl)pyruvate + L-Glutamate (R00734, EC 2.6.1.1, 2.6.1.9). Catalysed by aspartate aminotransferase: NOS3756_29940; histidinol-phosphate aminotransferase: NOS3756_16100, NOS3756_34140.
  Prephenate => 3-(4-Hydroxyphenyl)pyruvate. Prephenate + NAD+ <=> 3-(4-Hydroxyphenyl)pyruvate + CO2 + NADH + H+ (R01728, EC 1.3.1.12). Catalysed by chorismate mutase / prephenate dehydrogenase: NOS3756_17910.
